One subsystem of pcSecYeast_NG (edkerk/pcSecYeastSpecies), a genome-scale metabolic model of Saccharomyces cerevisiae S288C: 9715 reactions and 290 genes (part 28 of 43).
The model file names no subsystems; reactions are grouped by the subsystem or pathway that their identifiers have in BiGG, VMH, KEGG or MetaCyc, so a group may be only a fragment of its pathway.

reaction | equation | compartment | EC | gene rule | PMID
r_4398_2_fwd_complex_formation | YKR093W_folding [cell envelope] => r_4398_2_fwd_complex [cytoplasm] | several | - | - | -
r_4398_2_rvs_complex_formation | YKR093W_folding [cell envelope] => r_4398_2_rvs_complex [cytoplasm] | several | - | - | -
r_4402_2_fwd_complex_formation | YKR093W_folding [cell envelope] => r_4402_2_fwd_complex [cytoplasm] | several | - | - | -
r_4402_2_rvs_complex_formation | YKR093W_folding [cell envelope] => r_4402_2_rvs_complex [cytoplasm] | several | - | - | -
r_4404_2_fwd_complex_formation | YKR093W_folding [cell envelope] => r_4404_2_fwd_complex [cytoplasm] | several | - | - | -
r_4404_2_rvs_complex_formation | YKR093W_folding [cell envelope] => r_4404_2_rvs_complex [cytoplasm] | several | - | - | -
r_4408_2_fwd_complex_formation | YKR093W_folding [cell envelope] => r_4408_2_fwd_complex [cytoplasm] | several | - | - | -
r_4408_2_rvs_complex_formation | YKR093W_folding [cell envelope] => r_4408_2_rvs_complex [cytoplasm] | several | - | - | -
r_4424_2_fwd_complex_formation | YKR093W_folding [cell envelope] => r_4424_2_fwd_complex [cytoplasm] | several | - | - | -
r_4424_2_rvs_complex_formation | YKR093W_folding [cell envelope] => r_4424_2_rvs_complex [cytoplasm] | several | - | - | -
r_4429_2_fwd_complex_formation | YKR093W_folding [cell envelope] => r_4429_2_fwd_complex [cytoplasm] | several | - | - | -
r_4429_2_rvs_complex_formation | YKR093W_folding [cell envelope] => r_4429_2_rvs_complex [cytoplasm] | several | - | - | -
r_4437_2_fwd_complex_formation | YKR093W_folding [cell envelope] => r_4437_2_fwd_complex [cytoplasm] | several | - | - | -
r_4437_2_rvs_complex_formation | YKR093W_folding [cell envelope] => r_4437_2_rvs_complex [cytoplasm] | several | - | - | -
r_4448_2_fwd_complex_formation | YKR093W_folding [cell envelope] => r_4448_2_fwd_complex [cytoplasm] | several | - | - | -
r_4448_2_rvs_complex_formation | YKR093W_folding [cell envelope] => r_4448_2_rvs_complex [cytoplasm] | several | - | - | -
r_4471_2_fwd_complex_formation | YKR093W_folding [cell envelope] => r_4471_2_fwd_complex [cytoplasm] | several | - | - | -
r_4471_2_rvs_complex_formation | YKR093W_folding [cell envelope] => r_4471_2_rvs_complex [cytoplasm] | several | - | - | -
r_4473_2_fwd_complex_formation | YKR093W_folding [cell envelope] => r_4473_2_fwd_complex [cytoplasm] | several | - | - | -
r_4473_2_rvs_complex_formation | YKR093W_folding [cell envelope] => r_4473_2_rvs_complex [cytoplasm] | several | - | - | -
Importing YLL001W into m | YLL001W_peptide [cytoplasm] => YLL001W_peptide [mitochondrion] | several | - | - | -
export YLL001W subunit from m | YLL001W_subunit [mitochondrion] => YLL001W_subunit [cytoplasm] | several | - | - | -
Importing YLL012W into lp | YLL012W_peptide [cytoplasm] => YLL012W_peptide [lipid particle] | several | - | - | -
export YLL012W subunit from lp | YLL012W_subunit [lipid particle] => YLL012W_subunit [cytoplasm] | several | - | - | -
YLL015W_Post_translation_PSTA_sec_BIP_NEFS_complex | 39 H2O [cytoplasm] + 39 ATP [cytoplasm] + YLL015W_translocate_3 [cytoplasm] => 39 H+ [cytoplasm] + 39 phosphate [cytoplasm] + 39 ADP [cytoplasm] + YLL015W [endoplasmic reticulum] | several | - | - | -
YLL015W_M9_Survaliancecplx formation of misfoled protein_Yos9p_Hrd1p_Hrd3p | 8 Ubiquitin_for_Transfer [cytoplasm] + YLL015W_M9_misf_G5 [endoplasmic reticulum] => 8 Ubiquitin [cytoplasm] + YLL015W_M9_misf_G6 [cytoplasm] | several | - | - | -
YLL015W M9 ERAD sec Dsk2p Rad23p Png1p Uba1p complex | YLL015W_M9_misf_G6 [cytoplasm] => 2 N-acetyl-alpha-D-glucosamine 1-phosphate [cytoplasm] + 7 D-mannose [endoplasmic reticulum] + YLL015W_misfolding [cytoplasm] | several | - | - | -
YLL015W_M8_COPII_common_ERGLA_Sec12p_Sar1p_Sec23p_Sec24p_Erv29p COPII formation | YLL015W_M8_COP_coated [endoplasmic reticulum] => YLL015W_M8_COP_coated [cytoplasm] | several | - | - | -
YLL015W_M8_COPII_common_ERGLA_Ypt1p_Uso1p_bug1p_Bet3p_Bet5p_Trs20p_Trs23p_Trs31p_Trs33p COPII fusion | H2O [cytoplasm] + GTP [cytoplasm] + YLL015W_M8_COP_coated [cytoplasm] => H+ [cytoplasm] + phosphate [cytoplasm] + GDP [cytoplasm] + YLL015W_M8 [Golgi] | several | - | - | -
YLL015W_M8_GNG_M3GNA4G2S2_mature_Direct vacuol transit pathway_Apl6p_Aps3p_Apm3p_Apl5p_Vam3p_Clc1p_Chc1p_Arf1p_Swa2p_Vps1p | 4 H2O [cytoplasm] + 4 GTP [cytoplasm] + YLL015W_M8_GNG_M3GNA4G2S2_mature [Golgi] => 4 H+ [cytoplasm] + 4 phosphate [cytoplasm] + 4 GDP [cytoplasm] + YLL015W_folding [vacuolar membrane] | several | - | - | -
r_1168_2_fwd_complex_formation | YLL015W_folding [vacuolar membrane] => r_1168_2_fwd_complex [cytoplasm] | several | - | - | -
r_1168_2_rvs_complex_formation | YLL015W_folding [vacuolar membrane] => r_1168_2_rvs_complex [cytoplasm] | several | - | - | -
YLL028W_Post_translation_PSTA_sec_BIP_NEFS_complex | 15 H2O [cytoplasm] + 15 ATP [cytoplasm] + YLL028W_translocate_3 [cytoplasm] => 15 H+ [cytoplasm] + 15 phosphate [cytoplasm] + 15 ADP [cytoplasm] + YLL028W [endoplasmic reticulum] | several | - | - | -
YLL028W_Survaliancecplx formation of misfoled protein_Yos9p_Hrd1p_Hrd3p | 8 Ubiquitin_for_Transfer [cytoplasm] + YLL028W_misf_G5 [endoplasmic reticulum] => 8 Ubiquitin [cytoplasm] + YLL028W_misf_G6 [cytoplasm] | several | - | - | -
YLL028W_COPII_common_ERGLA_Sec12p_Sar1p_Sec23p_Sec24p_Erv29p COPII formation | YLL028W_COP_coated [endoplasmic reticulum] => YLL028W_COP_coated [cytoplasm] | several | - | - | -
YLL028W_COPII_common_ERGLA_Ypt1p_Uso1p_bug1p_Bet3p_Bet5p_Trs20p_Trs23p_Trs31p_Trs33p COPII fusion | H2O [cytoplasm] + GTP [cytoplasm] + YLL028W_COP_coated [cytoplasm] => H+ [cytoplasm] + phosphate [cytoplasm] + GDP [cytoplasm] + YLL028W [Golgi] | several | - | - | -
YLL028W mature LDSV Arf1p Sec3p Sec5p Sec6p Sec8p Sec10p Sec15p Exo70p Exo84p Sec4p Chc1p Clc1p | H2O [cytoplasm] + GTP [cytoplasm] + YLL028W_mature [Golgi] => H+ [cytoplasm] + phosphate [cytoplasm] + GDP [cytoplasm] + YLL028W_folding [cell envelope] | several | - | - | -
r_1251_1_fwd_complex_formation | YLL028W_folding [cell envelope] => r_1251_1_fwd_complex [cytoplasm] | several | - | - | -
r_1251_1_rvs_complex_formation | YLL028W_folding [cell envelope] => r_1251_1_rvs_complex [cytoplasm] | several | - | - | -
r_1252_1_fwd_complex_formation | YLL028W_folding [cell envelope] => r_1252_1_fwd_complex [cytoplasm] | several | - | - | -
r_1252_1_rvs_complex_formation | YLL028W_folding [cell envelope] => r_1252_1_rvs_complex [cytoplasm] | several | - | - | -
r_1260_4_fwd_complex_formation | YLL028W_folding [cell envelope] => r_1260_4_fwd_complex [cytoplasm] | several | - | - | -
r_1260_4_rvs_complex_formation | YLL028W_folding [cell envelope] => r_1260_4_rvs_complex [cytoplasm] | several | - | - | -
r_1261_1_fwd_complex_formation | YLL028W_folding [cell envelope] => r_1261_1_fwd_complex [cytoplasm] | several | - | - | -
r_1261_1_rvs_complex_formation | YLL028W_folding [cell envelope] => r_1261_1_rvs_complex [cytoplasm] | several | - | - | -
r_1262_2_fwd_complex_formation | YLL028W_folding [cell envelope] => r_1262_2_fwd_complex [cytoplasm] | several | - | - | -
r_1262_2_rvs_complex_formation | YLL028W_folding [cell envelope] => r_1262_2_rvs_complex [cytoplasm] | several | - | - | -
r_1263_2_fwd_complex_formation | YLL028W_folding [cell envelope] => r_1263_2_fwd_complex [cytoplasm] | several | - | - | -
r_1263_2_rvs_complex_formation | YLL028W_folding [cell envelope] => r_1263_2_rvs_complex [cytoplasm] | several | - | - | -
YLL031C_Post_translation_PSTB_sec_Get1_Get2_complex | YLL031C_translocate_2 [cytoplasm] => YLL031C [endoplasmic reticulum] | several | - | - | -
YLL031C_GPI_removes the acyl chain from the inositol_Bst1p | YLL031C_GPI_G1 [endoplasmic reticulum] => palmitate [endoplasmic reticulum membrane] + YLL031C_GPI_G2 [endoplasmic reticulum] | several | - | - | -
YLL031C GPI G6 M9 ERADM sec Sbh1p Sss1p Ssh1p Cdc48p Ubx2p Ufd1p Npl4p complex | 8 Ubiquitin_for_Transfer [cytoplasm] + YLL031C_GPI_G6_M9_misf_G5 [endoplasmic reticulum] => 8 Ubiquitin [cytoplasm] + YLL031C_GPI_G6_M9_misf_G6 [cytoplasm] | several | - | - | -
YLL031C GPI G6 M9 ERAD sec Dsk2p Rad23p Png1p Uba1p complex | YLL031C_GPI_G6_M9_misf_G6 [cytoplasm] => 20 N-acetyl-alpha-D-glucosamine 1-phosphate [cytoplasm] + 70 D-mannose [endoplasmic reticulum] + YLL031C_misfolding [cytoplasm] | several | - | - | -
YLL031C_GPI_G6_M8_COPII_GPI_ERGLB_Sec13p_Sec31p_Sec16p_Sed4p_Sec5p_Sec17p COPII formation | YLL031C_GPI_G6_M8_GPI_G1_COP [endoplasmic reticulum] => YLL031C_GPI_G6_M8_GPI_G2_COP [cytoplasm] | several | - | - | -
YLL031C_GPI_G6_M8_COPII_GPI_ERGLB_Ypt1p_Uso1p_bug1p_Bet3p_Bet5p_Trs20p_Trs23p_Trs31p_Trs33p COPII fusion | H2O [cytoplasm] + GTP [cytoplasm] + YLL031C_GPI_G6_M8_GPI_G2_COP [cytoplasm] => H+ [cytoplasm] + phosphate [cytoplasm] + GDP [cytoplasm] + YLL031C_GPI_G6_M8 [Golgi] | several | - | - | -
YLL031C GPI G6 M8 GNG M3GNA4G2S2 mature GLER COPI formation Arf1p Gea1p Gea2p Rer1p Erd2p Cop1p Sec26p Sec27p Sec21p Ret2p Sec28p Ret3p | 2 H2O [cytoplasm] + 2 GTP [cytoplasm] + YLL031C_GPI_G6_M8_GNG_M3GNA4G2S2_mature [Golgi] => 2 H+ [cytoplasm] + 2 phosphate [cytoplasm] + 2 GDP [cytoplasm] + YLL031C_GPI_G6_M8_GNG_M3GNA4G2S2_mature_COPI_G1 [cytoplasm] | several | - | - | -
YLL031C GPI G6 M8 GNG M3GNA4G2S2 mature GLER COPI uncoating and fission Rer1p Ret2p Cop1p Sec27p Sec21p Bet1p | YLL031C_GPI_G6_M8_GNG_M3GNA4G2S2_mature_COPI_G1 [cytoplasm] => YLL031C_mature [endoplasmic reticulum] | several | - | - | -
YLL031C_GPI_G6_M8_GNG_M3GNA4G2S2_mature_GLER3_final demand | YLL031C_mature [endoplasmic reticulum] => YLL031C_folding [endoplasmic reticulum membrane] | several | - | - | -
r_0523_2_fwd_complex_formation | YLL031C_folding [endoplasmic reticulum membrane] => r_0523_2_fwd_complex [cytoplasm] | several | - | - | -
r_0523_2_rvs_complex_formation | YLL031C_folding [endoplasmic reticulum membrane] => r_0523_2_rvs_complex [cytoplasm] | several | - | - | -
r_4709_1_complex_formation | YLL031C_folding [endoplasmic reticulum membrane] => r_4709_1_complex [cytoplasm] | several | - | - | -
Importing YLL041C into m | YLL041C_peptide [cytoplasm] => YLL041C_peptide [mitochondrion] | several | - | - | -
export YLL041C subunit from m | YLL041C_subunit [mitochondrion] => YLL041C_subunit [cytoplasm] | several | - | - | -
YLL043W_Post_translation_PSTA_sec_BIP_NEFS_complex | 17 H2O [cytoplasm] + 17 ATP [cytoplasm] + YLL043W_translocate_3 [cytoplasm] => 17 H+ [cytoplasm] + 17 phosphate [cytoplasm] + 17 ADP [cytoplasm] + YLL043W [endoplasmic reticulum] | several | - | - | -
YLL043W_Survaliancecplx formation of misfoled protein_Yos9p_Hrd1p_Hrd3p | 8 Ubiquitin_for_Transfer [cytoplasm] + YLL043W_misf_G5 [endoplasmic reticulum] => 8 Ubiquitin [cytoplasm] + YLL043W_misf_G6 [cytoplasm] | several | - | - | -
YLL043W_COPII_common_ERGLA_Sec12p_Sar1p_Sec23p_Sec24p_Erv29p COPII formation | YLL043W_COP_coated [endoplasmic reticulum] => YLL043W_COP_coated [cytoplasm] | several | - | - | -
YLL043W_COPII_common_ERGLA_Ypt1p_Uso1p_bug1p_Bet3p_Bet5p_Trs20p_Trs23p_Trs31p_Trs33p COPII fusion | H2O [cytoplasm] + GTP [cytoplasm] + YLL043W_COP_coated [cytoplasm] => H+ [cytoplasm] + phosphate [cytoplasm] + GDP [cytoplasm] + YLL043W [Golgi] | several | - | - | -
YLL043W mature LDSV Arf1p Sec3p Sec5p Sec6p Sec8p Sec10p Sec15p Exo70p Exo84p Sec4p Chc1p Clc1p | H2O [cytoplasm] + GTP [cytoplasm] + YLL043W_mature [Golgi] => H+ [cytoplasm] + phosphate [cytoplasm] + GDP [cytoplasm] + YLL043W_folding [cell envelope] | several | - | - | -
r_1172_2_complex_formation | YLL043W_folding [cell envelope] => r_1172_2_complex [cytoplasm] | several | - | - | -
r_2105_2_fwd_complex_formation | YLL043W_folding [cell envelope] => r_2105_2_fwd_complex [cytoplasm] | several | - | - | -
r_2105_2_rvs_complex_formation | YLL043W_folding [cell envelope] => r_2105_2_rvs_complex [cytoplasm] | several | - | - | -
YLL048C_Post_translation_PSTA_sec_BIP_NEFS_complex | 42 H2O [cytoplasm] + 42 ATP [cytoplasm] + YLL048C_translocate_3 [cytoplasm] => 42 H+ [cytoplasm] + 42 phosphate [cytoplasm] + 42 ADP [cytoplasm] + YLL048C [endoplasmic reticulum] | several | - | - | -
YLL048C_M9_Survaliancecplx formation of misfoled protein_Yos9p_Hrd1p_Hrd3p | 8 Ubiquitin_for_Transfer [cytoplasm] + YLL048C_M9_misf_G5 [endoplasmic reticulum] => 8 Ubiquitin [cytoplasm] + YLL048C_M9_misf_G6 [cytoplasm] | several | - | - | -
YLL048C M9 ERAD sec Dsk2p Rad23p Png1p Uba1p complex | YLL048C_M9_misf_G6 [cytoplasm] => 4 N-acetyl-alpha-D-glucosamine 1-phosphate [cytoplasm] + 14 D-mannose [endoplasmic reticulum] + YLL048C_misfolding [cytoplasm] | several | - | - | -
YLL048C_M8_COPII_common_ERGLA_Sec12p_Sar1p_Sec23p_Sec24p_Erv29p COPII formation | YLL048C_M8_COP_coated [endoplasmic reticulum] => YLL048C_M8_COP_coated [cytoplasm] | several | - | - | -
YLL048C_M8_COPII_common_ERGLA_Ypt1p_Uso1p_bug1p_Bet3p_Bet5p_Trs20p_Trs23p_Trs31p_Trs33p COPII fusion | H2O [cytoplasm] + GTP [cytoplasm] + YLL048C_M8_COP_coated [cytoplasm] => H+ [cytoplasm] + phosphate [cytoplasm] + GDP [cytoplasm] + YLL048C_M8 [Golgi] | several | - | - | -
YLL048C M8 GNG M3GNA4G2S2 mature CPYI Gga1p Gga2p Arf1p Apl4p Apl2p Apm1p Aps1p Chc1p Clc1p Pep12p Vps45p Vps5p Swa2p | 4 H2O [cytoplasm] + 4 GTP [cytoplasm] + YLL048C_M8_GNG_M3GNA4G2S2_mature [Golgi] => 4 H+ [cytoplasm] + 4 phosphate [cytoplasm] + 4 GDP [cytoplasm] + YLL048C_M8_GNG_M3GNA4G2S2_mature_CPY_G1 [vacuole] | several | - | - | -
YLL048C M8 GNG M3GNA4G2S2 mature CPYII Vps4p Vps27p Apl6p Aps3p Apm3p Apl5p Vam3p | H2O [cytoplasm] + ATP [cytoplasm] + YLL048C_M8_GNG_M3GNA4G2S2_mature_CPY_G1 [vacuole] => H+ [cytoplasm] + phosphate [cytoplasm] + ADP [cytoplasm] + YLL048C_folding [vacuole] | several | - | - | -
r_1028_complex_formation | YLL048C_folding [vacuole] => r_1028_complex [cytoplasm] | several | - | - | -
YLL051C Signal peptidase | H2O [cytoplasm] + YLL051C_translocate_3 [cytoplasm] => YLL051C [endoplasmic reticulum] + YLL051C_sp [endoplasmic reticulum] | several | - | - | -
YLL051C_export sp to cytosol | YLL051C_sp [endoplasmic reticulum] => YLL051C_sp [cytoplasm] | several | - | - | -
YLL051C_M9_Survaliancecplx formation of misfoled protein_Yos9p_Hrd1p_Hrd3p | 8 Ubiquitin_for_Transfer [cytoplasm] + YLL051C_M9_misf_G5 [endoplasmic reticulum] => 8 Ubiquitin [cytoplasm] + YLL051C_M9_misf_G6 [cytoplasm] | several | - | - | -
YLL051C M9 ERAD sec Dsk2p Rad23p Png1p Uba1p complex | YLL051C_M9_misf_G6 [cytoplasm] => 6 N-acetyl-alpha-D-glucosamine 1-phosphate [cytoplasm] + 21 D-mannose [endoplasmic reticulum] + YLL051C_misfolding [cytoplasm] | several | - | - | -
YLL051C_M8_COPII_common_ERGLA_Sec12p_Sar1p_Sec23p_Sec24p_Erv29p COPII formation | YLL051C_M8_COP_coated [endoplasmic reticulum] => YLL051C_M8_COP_coated [cytoplasm] | several | - | - | -
YLL051C_M8_COPII_common_ERGLA_Ypt1p_Uso1p_bug1p_Bet3p_Bet5p_Trs20p_Trs23p_Trs31p_Trs33p COPII fusion | H2O [cytoplasm] + GTP [cytoplasm] + YLL051C_M8_COP_coated [cytoplasm] => H+ [cytoplasm] + phosphate [cytoplasm] + GDP [cytoplasm] + YLL051C_M8 [Golgi] | several | - | - | -
YLL051C M8 GNG M3GNA4G2S2 mature LDSV Arf1p Sec3p Sec5p Sec6p Sec8p Sec10p Sec15p Exo70p Exo84p Sec4p Chc1p Clc1p | H2O [cytoplasm] + GTP [cytoplasm] + YLL051C_M8_GNG_M3GNA4G2S2_mature [Golgi] => H+ [cytoplasm] + phosphate [cytoplasm] + GDP [cytoplasm] + YLL051C_folding [cell envelope] | several | - | - | -
r_4276_fwd_complex_formation | YLL051C_folding [cell envelope] => r_4276_fwd_complex [cytoplasm] | several | - | - | -
r_4276_rvs_complex_formation | YLL051C_folding [cell envelope] => r_4276_rvs_complex [cytoplasm] | several | - | - | -
YLL052C_Post_translation_PSTA_sec_BIP_NEFS_complex | 4 H2O [cytoplasm] + 4 ATP [cytoplasm] + YLL052C_translocate_3 [cytoplasm] => 4 H+ [cytoplasm] + 4 phosphate [cytoplasm] + 4 ADP [cytoplasm] + YLL052C [endoplasmic reticulum] | several | - | - | -
YLL052C_ERADM_sec_Sbh1p_Sss1p_Ssh1p_Cdc48p_Ubx2p_Ufd1p_Npl4p_complex | 8 Ubiquitin_for_Transfer [cytoplasm] + YLL052C_misf_G5 [endoplasmic reticulum] => 8 Ubiquitin [cytoplasm] + YLL052C_misf_G6 [cytoplasm] | several | - | - | -
YLL052C_COPII_common_ERGLA_Sec12p_Sar1p_Sec23p_Sec24p_Erv29p COPII formation | YLL052C_COP_coated [endoplasmic reticulum] => YLL052C_COP_coated [cytoplasm] | several | - | - | -
YLL052C_COPII_common_ERGLA_Ypt1p_Uso1p_bug1p_Bet3p_Bet5p_Trs20p_Trs23p_Trs31p_Trs33p COPII fusion | H2O [cytoplasm] + GTP [cytoplasm] + YLL052C_COP_coated [cytoplasm] => H+ [cytoplasm] + phosphate [cytoplasm] + GDP [cytoplasm] + YLL052C [Golgi] | several | - | - | -
YLL052C mature GLER COPI formation Arf1p Gea1p Gea2p Rer1p Erd2p Cop1p Sec26p Sec27p Sec21p Ret2p Sec28p Ret3p | 2 H2O [cytoplasm] + 2 GTP [cytoplasm] + YLL052C_mature [Golgi] => 2 H+ [cytoplasm] + 2 phosphate [cytoplasm] + 2 GDP [cytoplasm] + YLL052C_mature_COPI_G1 [cytoplasm] | several | - | - | -
YLL052C mature GLER COPI uncoating and fission Rer1p Ret2p Cop1p Sec27p Sec21p Bet1p | YLL052C_mature_COPI_G1 [cytoplasm] => YLL052C_mature [endoplasmic reticulum] | several | - | - | -
YLL052C_mature_GLER3_final demand | YLL052C_mature [endoplasmic reticulum] => YLL052C_folding [endoplasmic reticulum membrane] | several | - | - | -
r_1277_1_fwd_complex_formation | YLL052C_folding [endoplasmic reticulum membrane] => r_1277_1_fwd_complex [cytoplasm] | several | - | - | -
r_1277_1_rvs_complex_formation | YLL052C_folding [endoplasmic reticulum membrane] => r_1277_1_rvs_complex [cytoplasm] | several | - | - | -
r_2094_1_fwd_complex_formation | YLL052C_folding [endoplasmic reticulum membrane] => r_2094_1_fwd_complex [cytoplasm] | several | - | - | -
r_2094_1_rvs_complex_formation | YLL052C_folding [endoplasmic reticulum membrane] => r_2094_1_rvs_complex [cytoplasm] | several | - | - | -
r_3526_1_fwd_complex_formation | YLL052C_folding [endoplasmic reticulum membrane] => r_3526_1_fwd_complex [cytoplasm] | several | - | - | -
r_3526_1_rvs_complex_formation | YLL052C_folding [endoplasmic reticulum membrane] => r_3526_1_rvs_complex [cytoplasm] | several | - | - | -
r_3604_1_fwd_complex_formation | YLL052C_folding [endoplasmic reticulum membrane] => r_3604_1_fwd_complex [cytoplasm] | several | - | - | -
r_3604_1_rvs_complex_formation | YLL052C_folding [endoplasmic reticulum membrane] => r_3604_1_rvs_complex [cytoplasm] | several | - | - | -
YLL053C Signal peptidase | H2O [cytoplasm] + YLL053C_translocate_3 [cytoplasm] => YLL053C [endoplasmic reticulum] + YLL053C_sp [endoplasmic reticulum] | several | - | - | -
YLL053C_export sp to cytosol | YLL053C_sp [endoplasmic reticulum] => YLL053C_sp [cytoplasm] | several | - | - | -
YLL053C_Survaliancecplx formation of misfoled protein_Yos9p_Hrd1p_Hrd3p | 8 Ubiquitin_for_Transfer [cytoplasm] + YLL053C_misf_G5 [endoplasmic reticulum] => 8 Ubiquitin [cytoplasm] + YLL053C_misf_G6 [cytoplasm] | several | - | - | -
YLL053C_COPII_common_ERGLA_Sec12p_Sar1p_Sec23p_Sec24p_Erv29p COPII formation | YLL053C_COP_coated [endoplasmic reticulum] => YLL053C_COP_coated [cytoplasm] | several | - | - | -
YLL053C_COPII_common_ERGLA_Ypt1p_Uso1p_bug1p_Bet3p_Bet5p_Trs20p_Trs23p_Trs31p_Trs33p COPII fusion | H2O [cytoplasm] + GTP [cytoplasm] + YLL053C_COP_coated [cytoplasm] => H+ [cytoplasm] + phosphate [cytoplasm] + GDP [cytoplasm] + YLL053C [Golgi] | several | - | - | -
YLL053C mature LDSV Arf1p Sec3p Sec5p Sec6p Sec8p Sec10p Sec15p Exo70p Exo84p Sec4p Chc1p Clc1p | H2O [cytoplasm] + GTP [cytoplasm] + YLL053C_mature [Golgi] => H+ [cytoplasm] + phosphate [cytoplasm] + GDP [cytoplasm] + YLL053C_folding [cell envelope] | several | - | - | -
r_3604_2_fwd_complex_formation | YLL053C_folding [cell envelope] => r_3604_2_fwd_complex [cytoplasm] | several | - | - | -
r_3604_2_rvs_complex_formation | YLL053C_folding [cell envelope] => r_3604_2_rvs_complex [cytoplasm] | several | - | - | -
Importing YLL060C into m | YLL060C_peptide [cytoplasm] => YLL060C_peptide [mitochondrion] | several | - | - | -
export YLL060C subunit from m | YLL060C_subunit [mitochondrion] => YLL060C_subunit [cytoplasm] | several | - | - | -
YLL061W_Post_translation_PSTA_sec_BIP_NEFS_complex | 15 H2O [cytoplasm] + 15 ATP [cytoplasm] + YLL061W_translocate_3 [cytoplasm] => 15 H+ [cytoplasm] + 15 phosphate [cytoplasm] + 15 ADP [cytoplasm] + YLL061W [endoplasmic reticulum] | several | - | - | -
YLL061W_Survaliancecplx formation of misfoled protein_Yos9p_Hrd1p_Hrd3p | 8 Ubiquitin_for_Transfer [cytoplasm] + YLL061W_misf_G5 [endoplasmic reticulum] => 8 Ubiquitin [cytoplasm] + YLL061W_misf_G6 [cytoplasm] | several | - | - | -
YLL061W_COPII_common_ERGLA_Sec12p_Sar1p_Sec23p_Sec24p_Erv29p COPII formation | YLL061W_COP_coated [endoplasmic reticulum] => YLL061W_COP_coated [cytoplasm] | several | - | - | -
YLL061W_COPII_common_ERGLA_Ypt1p_Uso1p_bug1p_Bet3p_Bet5p_Trs20p_Trs23p_Trs31p_Trs33p COPII fusion | H2O [cytoplasm] + GTP [cytoplasm] + YLL061W_COP_coated [cytoplasm] => H+ [cytoplasm] + phosphate [cytoplasm] + GDP [cytoplasm] + YLL061W [Golgi] | several | - | - | -
YLL061W mature LDSV Arf1p Sec3p Sec5p Sec6p Sec8p Sec10p Sec15p Exo70p Exo84p Sec4p Chc1p Clc1p | H2O [cytoplasm] + GTP [cytoplasm] + YLL061W_mature [Golgi] => H+ [cytoplasm] + phosphate [cytoplasm] + GDP [cytoplasm] + YLL061W_folding [cell envelope] | several | - | - | -
r_1257_complex_formation | YLL061W_folding [cell envelope] => r_1257_complex [cytoplasm] | several | - | - | -
YLR020C Signal peptidase | H2O [cytoplasm] + YLR020C_translocate_3 [cytoplasm] => YLR020C [endoplasmic reticulum] + YLR020C_sp [endoplasmic reticulum] | several | - | - | -
YLR020C_export sp to cytosol | YLR020C_sp [endoplasmic reticulum] => YLR020C_sp [cytoplasm] | several | - | - | -
YLR020C_Survaliancecplx formation of misfoled protein_Yos9p_Hrd1p_Hrd3p | 8 Ubiquitin_for_Transfer [cytoplasm] + YLR020C_misf_G5 [endoplasmic reticulum] => 8 Ubiquitin [cytoplasm] + YLR020C_misf_G6 [cytoplasm] | several | - | - | -
YLR020C_COPII_common_ERGLA_Sec12p_Sar1p_Sec23p_Sec24p_Erv29p COPII formation | YLR020C_COP_coated [endoplasmic reticulum] => YLR020C_COP_coated [cytoplasm] | several | - | - | -
YLR020C_COPII_common_ERGLA_Ypt1p_Uso1p_bug1p_Bet3p_Bet5p_Trs20p_Trs23p_Trs31p_Trs33p COPII fusion | H2O [cytoplasm] + GTP [cytoplasm] + YLR020C_COP_coated [cytoplasm] => H+ [cytoplasm] + phosphate [cytoplasm] + GDP [cytoplasm] + YLR020C [Golgi] | several | - | - | -
YLR020C mature LDSV Arf1p Sec3p Sec5p Sec6p Sec8p Sec10p Sec15p Exo70p Exo84p Sec4p Chc1p Clc1p | H2O [cytoplasm] + GTP [cytoplasm] + YLR020C_mature [Golgi] => H+ [cytoplasm] + phosphate [cytoplasm] + GDP [cytoplasm] + YLR020C_folding [cell envelope] | several | - | - | -
r_3262_complex_formation | YLR020C_folding [cell envelope] => r_3262_complex [cytoplasm] | several | - | - | -
r_3263_complex_formation | YLR020C_folding [cell envelope] => r_3263_complex [cytoplasm] | several | - | - | -
YLR038C_Post_translation_PSTA_sec_BIP_NEFS_complex | 2 H2O [cytoplasm] + 2 ATP [cytoplasm] + YLR038C_translocate_3 [cytoplasm] => 2 H+ [cytoplasm] + 2 phosphate [cytoplasm] + 2 ADP [cytoplasm] + YLR038C [endoplasmic reticulum] | several | - | - | -
YLR038C_DSB_Survaliancecplx formation of misfoled protein_Yos9p_Hrd1p_Hrd3p | 8 Ubiquitin_for_Transfer [cytoplasm] + YLR038C_DSB_misf_G5 [endoplasmic reticulum] => 8 Ubiquitin [cytoplasm] + YLR038C_DSB_misf_G6 [cytoplasm] | several | - | - | -
YLR038C_DSB_COPII_common_ERGLA_Sec12p_Sar1p_Sec23p_Sec24p_Erv29p COPII formation | YLR038C_DSB_COP_coated [endoplasmic reticulum] => YLR038C_DSB_COP_coated [cytoplasm] | several | - | - | -
YLR038C_DSB_COPII_common_ERGLA_Ypt1p_Uso1p_bug1p_Bet3p_Bet5p_Trs20p_Trs23p_Trs31p_Trs33p COPII fusion | H2O [cytoplasm] + GTP [cytoplasm] + YLR038C_DSB_COP_coated [cytoplasm] => H+ [cytoplasm] + phosphate [cytoplasm] + GDP [cytoplasm] + YLR038C_DSB [Golgi] | several | - | - | -
YLR038C DSB mature transportFromGolgiToOthercompartment | YLR038C_DSB_mature [Golgi] => YLR038C_folding [mitochondrion] | several | - | - | -
YLR043C_Post_translation_PSTA_sec_BIP_NEFS_complex | 3 H2O [cytoplasm] + 3 ATP [cytoplasm] + YLR043C_translocate_3 [cytoplasm] => 3 H+ [cytoplasm] + 3 phosphate [cytoplasm] + 3 ADP [cytoplasm] + YLR043C [endoplasmic reticulum] | several | - | - | -
YLR043C_DSB_Survaliancecplx formation of misfoled protein_Yos9p_Hrd1p_Hrd3p | 8 Ubiquitin_for_Transfer [cytoplasm] + YLR043C_DSB_misf_G5 [endoplasmic reticulum] => 8 Ubiquitin [cytoplasm] + YLR043C_DSB_misf_G6 [cytoplasm] | several | - | - | -
YLR043C_DSB_COPII_common_ERGLA_Sec12p_Sar1p_Sec23p_Sec24p_Erv29p COPII formation | YLR043C_DSB_COP_coated [endoplasmic reticulum] => YLR043C_DSB_COP_coated [cytoplasm] | several | - | - | -
YLR043C_DSB_COPII_common_ERGLA_Ypt1p_Uso1p_bug1p_Bet3p_Bet5p_Trs20p_Trs23p_Trs31p_Trs33p COPII fusion | H2O [cytoplasm] + GTP [cytoplasm] + YLR043C_DSB_COP_coated [cytoplasm] => H+ [cytoplasm] + phosphate [cytoplasm] + GDP [cytoplasm] + YLR043C_DSB [Golgi] | several | - | - | -
YLR043C DSB mature transportFromGolgiToOthercompartment | YLR043C_DSB_mature [Golgi] => YLR043C_folding [Golgi membrane] | several | - | - | -
r_0552_2_complex_formation | YLR043C_folding [Golgi membrane] + 2 YLR109W_folding [cytoplasm] => r_0552_2_complex [cytoplasm] | several | - | - | -
r_0883_2_complex_formation | YLR043C_folding [Golgi membrane] + 2 YPR167C_folding [cytoplasm] => r_0883_2_complex [cytoplasm] | several | - | - | -
YLR047C_Post_translation_PSTA_sec_BIP_NEFS_complex | 17 H2O [cytoplasm] + 17 ATP [cytoplasm] + YLR047C_translocate_3 [cytoplasm] => 17 H+ [cytoplasm] + 17 phosphate [cytoplasm] + 17 ADP [cytoplasm] + YLR047C [endoplasmic reticulum] | several | - | - | -
YLR047C_M9_Survaliancecplx formation of misfoled protein_Yos9p_Hrd1p_Hrd3p | 8 Ubiquitin_for_Transfer [cytoplasm] + YLR047C_M9_misf_G5 [endoplasmic reticulum] => 8 Ubiquitin [cytoplasm] + YLR047C_M9_misf_G6 [cytoplasm] | several | - | - | -
YLR047C M9 ERAD sec Dsk2p Rad23p Png1p Uba1p complex | YLR047C_M9_misf_G6 [cytoplasm] => 6 N-acetyl-alpha-D-glucosamine 1-phosphate [cytoplasm] + 21 D-mannose [endoplasmic reticulum] + YLR047C_misfolding [cytoplasm] | several | - | - | -
YLR047C_M8_COPII_common_ERGLA_Sec12p_Sar1p_Sec23p_Sec24p_Erv29p COPII formation | YLR047C_M8_COP_coated [endoplasmic reticulum] => YLR047C_M8_COP_coated [cytoplasm] | several | - | - | -
YLR047C_M8_COPII_common_ERGLA_Ypt1p_Uso1p_bug1p_Bet3p_Bet5p_Trs20p_Trs23p_Trs31p_Trs33p COPII fusion | H2O [cytoplasm] + GTP [cytoplasm] + YLR047C_M8_COP_coated [cytoplasm] => H+ [cytoplasm] + phosphate [cytoplasm] + GDP [cytoplasm] + YLR047C_M8 [Golgi] | several | - | - | -
YLR047C M8 GNG M3GNA4G2S2 mature CPYI Gga1p Gga2p Arf1p Apl4p Apl2p Apm1p Aps1p Chc1p Clc1p Pep12p Vps45p Vps5p Swa2p | 4 H2O [cytoplasm] + 4 GTP [cytoplasm] + YLR047C_M8_GNG_M3GNA4G2S2_mature [Golgi] => 4 H+ [cytoplasm] + 4 phosphate [cytoplasm] + 4 GDP [cytoplasm] + YLR047C_M8_GNG_M3GNA4G2S2_mature_CPY_G1 [vacuole] | several | - | - | -
YLR047C M8 GNG M3GNA4G2S2 mature CPYII Vps4p Vps27p Apl6p Aps3p Apm3p Apl5p Vam3p | H2O [cytoplasm] + ATP [cytoplasm] + YLR047C_M8_GNG_M3GNA4G2S2_mature_CPY_G1 [vacuole] => H+ [cytoplasm] + phosphate [cytoplasm] + ADP [cytoplasm] + YLR047C_folding [vacuole] | several | - | - | -
r_4275_1_fwd_complex_formation | YLR047C_folding [vacuole] => r_4275_1_fwd_complex [cytoplasm] | several | - | - | -
r_4275_1_rvs_complex_formation | YLR047C_folding [vacuole] => r_4275_1_rvs_complex [cytoplasm] | several | - | - | -
YLR056W_Post_translation_PSTA_sec_BIP_NEFS_complex | 9 H2O [cytoplasm] + 9 ATP [cytoplasm] + YLR056W_translocate_3 [cytoplasm] => 9 H+ [cytoplasm] + 9 phosphate [cytoplasm] + 9 ADP [cytoplasm] + YLR056W [endoplasmic reticulum] | several | - | - | -
YLR056W_ERADM_sec_Sbh1p_Sss1p_Ssh1p_Cdc48p_Ubx2p_Ufd1p_Npl4p_complex | 8 Ubiquitin_for_Transfer [cytoplasm] + YLR056W_misf_G5 [endoplasmic reticulum] => 8 Ubiquitin [cytoplasm] + YLR056W_misf_G6 [cytoplasm] | several | - | - | -
YLR056W_COPII_common_ERGLA_Sec12p_Sar1p_Sec23p_Sec24p_Erv29p COPII formation | YLR056W_COP_coated [endoplasmic reticulum] => YLR056W_COP_coated [cytoplasm] | several | - | - | -
YLR056W_COPII_common_ERGLA_Ypt1p_Uso1p_bug1p_Bet3p_Bet5p_Trs20p_Trs23p_Trs31p_Trs33p COPII fusion | H2O [cytoplasm] + GTP [cytoplasm] + YLR056W_COP_coated [cytoplasm] => H+ [cytoplasm] + phosphate [cytoplasm] + GDP [cytoplasm] + YLR056W [Golgi] | several | - | - | -
YLR056W mature GLER COPI formation Arf1p Gea1p Gea2p Rer1p Erd2p Cop1p Sec26p Sec27p Sec21p Ret2p Sec28p Ret3p | 2 H2O [cytoplasm] + 2 GTP [cytoplasm] + YLR056W_mature [Golgi] => 2 H+ [cytoplasm] + 2 phosphate [cytoplasm] + 2 GDP [cytoplasm] + YLR056W_mature_COPI_G1 [cytoplasm] | several | - | - | -
YLR056W mature GLER COPI uncoating and fission Rer1p Ret2p Cop1p Sec27p Sec21p Bet1p | YLR056W_mature_COPI_G1 [cytoplasm] => YLR056W_mature [endoplasmic reticulum] | several | - | - | -
YLR056W_mature_GLER3_final demand | YLR056W_mature [endoplasmic reticulum] => YLR056W_folding [endoplasmic reticulum membrane] | several | - | - | -
r_0242_complex_formation | YLR056W_folding [endoplasmic reticulum membrane] => r_0242_complex [cytoplasm] | several | - | - | -
YLR057W Signal peptidase | H2O [cytoplasm] + YLR057W_translocate_3 [cytoplasm] => YLR057W [endoplasmic reticulum] + YLR057W_sp [endoplasmic reticulum] | several | - | - | -
YLR057W_export sp to cytosol | YLR057W_sp [endoplasmic reticulum] => YLR057W_sp [cytoplasm] | several | - | - | -
YLR057W_DSB_M9_Survaliancecplx formation of misfoled protein_Yos9p_Hrd1p_Hrd3p | 8 Ubiquitin_for_Transfer [cytoplasm] + YLR057W_DSB_M9_misf_G5 [endoplasmic reticulum] => 8 Ubiquitin [cytoplasm] + YLR057W_DSB_M9_misf_G6 [cytoplasm] | several | - | - | -
YLR057W DSB M9 ERAD sec Dsk2p Rad23p Png1p Uba1p complex | YLR057W_DSB_M9_misf_G6 [cytoplasm] => 2 N-acetyl-alpha-D-glucosamine 1-phosphate [cytoplasm] + 7 D-mannose [endoplasmic reticulum] + YLR057W_misfolding [cytoplasm] | several | - | - | -
YLR057W_DSB_M8_COPII_common_ERGLA_Sec12p_Sar1p_Sec23p_Sec24p_Erv29p COPII formation | YLR057W_DSB_M8_COP_coated [endoplasmic reticulum] => YLR057W_DSB_M8_COP_coated [cytoplasm] | several | - | - | -
YLR057W_DSB_M8_COPII_common_ERGLA_Ypt1p_Uso1p_bug1p_Bet3p_Bet5p_Trs20p_Trs23p_Trs31p_Trs33p COPII fusion | H2O [cytoplasm] + GTP [cytoplasm] + YLR057W_DSB_M8_COP_coated [cytoplasm] => H+ [cytoplasm] + phosphate [cytoplasm] + GDP [cytoplasm] + YLR057W_DSB_M8 [Golgi] | several | - | - | -
YLR057W DSB M8 GNG M3GNA4G2S2 mature transportFromGolgiToOthercompartment | YLR057W_DSB_M8_GNG_M3GNA4G2S2_mature [Golgi] => YLR057W_folding [Golgi membrane] | several | - | - | -
r_4271_2_fwd_complex_formation | YLR057W_folding [Golgi membrane] => r_4271_2_fwd_complex [cytoplasm] | several | - | - | -
r_4271_2_rvs_complex_formation | YLR057W_folding [Golgi membrane] => r_4271_2_rvs_complex [cytoplasm] | several | - | - | -
r_4272_2_fwd_complex_formation | YLR057W_folding [Golgi membrane] => r_4272_2_fwd_complex [cytoplasm] | several | - | - | -
r_4272_2_rvs_complex_formation | YLR057W_folding [Golgi membrane] => r_4272_2_rvs_complex [cytoplasm] | several | - | - | -
YLR081W_Post_translation_PSTA_sec_BIP_NEFS_complex | 14 H2O [cytoplasm] + 14 ATP [cytoplasm] + YLR081W_translocate_3 [cytoplasm] => 14 H+ [cytoplasm] + 14 phosphate [cytoplasm] + 14 ADP [cytoplasm] + YLR081W [endoplasmic reticulum] | several | - | - | -
YLR081W_Survaliancecplx formation of misfoled protein_Yos9p_Hrd1p_Hrd3p | 8 Ubiquitin_for_Transfer [cytoplasm] + YLR081W_misf_G5 [endoplasmic reticulum] => 8 Ubiquitin [cytoplasm] + YLR081W_misf_G6 [cytoplasm] | several | - | - | -
YLR081W_COPII_common_ERGLA_Sec12p_Sar1p_Sec23p_Sec24p_Erv29p COPII formation | YLR081W_COP_coated [endoplasmic reticulum] => YLR081W_COP_coated [cytoplasm] | several | - | - | -
YLR081W_COPII_common_ERGLA_Ypt1p_Uso1p_bug1p_Bet3p_Bet5p_Trs20p_Trs23p_Trs31p_Trs33p COPII fusion | H2O [cytoplasm] + GTP [cytoplasm] + YLR081W_COP_coated [cytoplasm] => H+ [cytoplasm] + phosphate [cytoplasm] + GDP [cytoplasm] + YLR081W [Golgi] | several | - | - | -
YLR081W mature LDSV Arf1p Sec3p Sec5p Sec6p Sec8p Sec10p Sec15p Exo70p Exo84p Sec4p Chc1p Clc1p | H2O [cytoplasm] + GTP [cytoplasm] + YLR081W_mature [Golgi] => H+ [cytoplasm] + phosphate [cytoplasm] + GDP [cytoplasm] + YLR081W_folding [cell envelope] | several | - | - | -
r_1135_4_complex_formation | YLR081W_folding [cell envelope] => r_1135_4_complex [cytoplasm] | several | - | - | -
r_1166_16_complex_formation | YLR081W_folding [cell envelope] => r_1166_16_complex [cytoplasm] | several | - | - | -
Importing YLR089C into m | YLR089C_peptide [cytoplasm] => YLR089C_peptide [mitochondrion] | several | - | - | -
export YLR089C subunit from m | YLR089C_subunit [mitochondrion] => YLR089C_subunit [cytoplasm] | several | - | - | -
YLR092W_Post_translation_PSTA_sec_BIP_NEFS_complex | 22 H2O [cytoplasm] + 22 ATP [cytoplasm] + YLR092W_translocate_3 [cytoplasm] => 22 H+ [cytoplasm] + 22 phosphate [cytoplasm] + 22 ADP [cytoplasm] + YLR092W [endoplasmic reticulum] | several | - | - | -
YLR092W_Survaliancecplx formation of misfoled protein_Yos9p_Hrd1p_Hrd3p | 8 Ubiquitin_for_Transfer [cytoplasm] + YLR092W_misf_G5 [endoplasmic reticulum] => 8 Ubiquitin [cytoplasm] + YLR092W_misf_G6 [cytoplasm] | several | - | - | -
YLR092W_COPII_common_ERGLA_Sec12p_Sar1p_Sec23p_Sec24p_Erv29p COPII formation | YLR092W_COP_coated [endoplasmic reticulum] => YLR092W_COP_coated [cytoplasm] | several | - | - | -
YLR092W_COPII_common_ERGLA_Ypt1p_Uso1p_bug1p_Bet3p_Bet5p_Trs20p_Trs23p_Trs31p_Trs33p COPII fusion | H2O [cytoplasm] + GTP [cytoplasm] + YLR092W_COP_coated [cytoplasm] => H+ [cytoplasm] + phosphate [cytoplasm] + GDP [cytoplasm] + YLR092W [Golgi] | several | - | - | -
YLR092W mature LDSV Arf1p Sec3p Sec5p Sec6p Sec8p Sec10p Sec15p Exo70p Exo84p Sec4p Chc1p Clc1p | H2O [cytoplasm] + GTP [cytoplasm] + YLR092W_mature [Golgi] => H+ [cytoplasm] + phosphate [cytoplasm] + GDP [cytoplasm] + YLR092W_folding [cell envelope] | several | - | - | -
r_1266_2_complex_formation | YLR092W_folding [cell envelope] => r_1266_2_complex [cytoplasm] | several | - | - | -
YLR100W_Post_translation_PSTA_sec_BIP_NEFS_complex | 9 H2O [cytoplasm] + 9 ATP [cytoplasm] + YLR100W_translocate_3 [cytoplasm] => 9 H+ [cytoplasm] + 9 phosphate [cytoplasm] + 9 ADP [cytoplasm] + YLR100W [endoplasmic reticulum] | several | - | - | -
YLR100W_Survaliancecplx formation of misfoled protein_Yos9p_Hrd1p_Hrd3p | 8 Ubiquitin_for_Transfer [cytoplasm] + YLR100W_misf_G5 [endoplasmic reticulum] => 8 Ubiquitin [cytoplasm] + YLR100W_misf_G6 [cytoplasm] | several | - | - | -
YLR100W_COPII_common_ERGLA_Sec12p_Sar1p_Sec23p_Sec24p_Erv29p COPII formation | YLR100W_COP_coated [endoplasmic reticulum] => YLR100W_COP_coated [cytoplasm] | several | - | - | -
YLR100W_COPII_common_ERGLA_Ypt1p_Uso1p_bug1p_Bet3p_Bet5p_Trs20p_Trs23p_Trs31p_Trs33p COPII fusion | H2O [cytoplasm] + GTP [cytoplasm] + YLR100W_COP_coated [cytoplasm] => H+ [cytoplasm] + phosphate [cytoplasm] + GDP [cytoplasm] + YLR100W [Golgi] | several | - | - | -
YLR100W mature GLER COPI formation Arf1p Gea1p Gea2p Rer1p Erd2p Cop1p Sec26p Sec27p Sec21p Ret2p Sec28p Ret3p | 2 H2O [cytoplasm] + 2 GTP [cytoplasm] + YLR100W_mature [Golgi] => 2 H+ [cytoplasm] + 2 phosphate [cytoplasm] + 2 GDP [cytoplasm] + YLR100W_mature_COPI_G1 [cytoplasm] | several | - | - | -
YLR100W mature GLER COPI uncoating and fission Rer1p Ret2p Cop1p Sec27p Sec21p Bet1p | YLR100W_mature_COPI_G1 [cytoplasm] => YLR100W_mature [endoplasmic reticulum] | several | - | - | -
YLR100W_mature_GLER3_final demand | YLR100W_mature [endoplasmic reticulum] => YLR100W_folding [endoplasmic reticulum membrane] | several | - | - | -
r_0236_complex_formation | YLR100W_folding [endoplasmic reticulum membrane] => r_0236_complex [cytoplasm] | several | - | - | -
r_0237_complex_formation | YLR100W_folding [endoplasmic reticulum membrane] => r_0237_complex [cytoplasm] | several | - | - | -
YLR109W_Post_translation_PSTA_sec_BIP_NEFS_complex | 4 H2O [cytoplasm] + 4 ATP [cytoplasm] + YLR109W_translocate_3 [cytoplasm] => 4 H+ [cytoplasm] + 4 phosphate [cytoplasm] + 4 ADP [cytoplasm] + YLR109W [endoplasmic reticulum] | several | - | - | -
YLR109W_DSB_Survaliancecplx formation of misfoled protein_Yos9p_Hrd1p_Hrd3p | 8 Ubiquitin_for_Transfer [cytoplasm] + YLR109W_DSB_misf_G5 [endoplasmic reticulum] => 8 Ubiquitin [cytoplasm] + YLR109W_DSB_misf_G6 [cytoplasm] | several | - | - | -
YLR109W_DSB_COPII_common_ERGLA_Sec12p_Sar1p_Sec23p_Sec24p_Erv29p COPII formation | YLR109W_DSB_COP_coated [endoplasmic reticulum] => YLR109W_DSB_COP_coated [cytoplasm] | several | - | - | -
YLR109W_DSB_COPII_common_ERGLA_Ypt1p_Uso1p_bug1p_Bet3p_Bet5p_Trs20p_Trs23p_Trs31p_Trs33p COPII fusion | H2O [cytoplasm] + GTP [cytoplasm] + YLR109W_DSB_COP_coated [cytoplasm] => H+ [cytoplasm] + phosphate [cytoplasm] + GDP [cytoplasm] + YLR109W_DSB [Golgi] | several | - | - | -
YLR109W DSB mature transportFromGolgiToOthercompartment | YLR109W_DSB_mature [Golgi] => YLR109W_folding [cytoplasm] | several | - | - | -
YLR130C Signal peptidase | H2O [cytoplasm] + YLR130C_translocate_3 [cytoplasm] => YLR130C [endoplasmic reticulum] + YLR130C_sp [endoplasmic reticulum] | several | - | - | -
YLR130C_export sp to cytosol | YLR130C_sp [endoplasmic reticulum] => YLR130C_sp [cytoplasm] | several | - | - | -
YLR130C_Survaliancecplx formation of misfoled protein_Yos9p_Hrd1p_Hrd3p | 8 Ubiquitin_for_Transfer [cytoplasm] + YLR130C_misf_G5 [endoplasmic reticulum] => 8 Ubiquitin [cytoplasm] + YLR130C_misf_G6 [cytoplasm] | several | - | - | -
YLR130C_COPII_common_ERGLA_Sec12p_Sar1p_Sec23p_Sec24p_Erv29p COPII formation | YLR130C_COP_coated [endoplasmic reticulum] => YLR130C_COP_coated [cytoplasm] | several | - | - | -
YLR130C_COPII_common_ERGLA_Ypt1p_Uso1p_bug1p_Bet3p_Bet5p_Trs20p_Trs23p_Trs31p_Trs33p COPII fusion | H2O [cytoplasm] + GTP [cytoplasm] + YLR130C_COP_coated [cytoplasm] => H+ [cytoplasm] + phosphate [cytoplasm] + GDP [cytoplasm] + YLR130C [Golgi] | several | - | - | -
YLR130C mature LDSV Arf1p Sec3p Sec5p Sec6p Sec8p Sec10p Sec15p Exo70p Exo84p Sec4p Chc1p Clc1p | H2O [cytoplasm] + GTP [cytoplasm] + YLR130C_mature [Golgi] => H+ [cytoplasm] + phosphate [cytoplasm] + GDP [cytoplasm] + YLR130C_folding [cell envelope] | several | - | - | -

Subsystem: Transport